De Novo Triacylglycerol Biosynthesis TG(22:1(13Z)/20:4(8Z,11Z,14Z,17Z)/22:5(4Z,7Z,10Z,13Z,16Z)) (PW157904)

Organism: Bos taurus
Category: Metabolic
Propagated by homology from PW024603

Description:
A triglyceride (TG, triacylglycerol, TAG, or triacylglyceride) is an ester derived from glycerol and three fatty acids. Triglycerides are the main constituents of body fat in humans and other animals, as well as vegetable fat. They are also present in the blood to enable the bidirectional transference of adipose fat and blood glucose from the liver, and are a major component of human skin oils. (Wikipedia) De novo biosynthesis of triglycerides is also known as the phosphatidic acid pathway, and it is mainly associated with the liver and adipose tissue. All membrane-localized enzymes are coloured dark green in the image. First, dihydroxyacetone phosphate (or glycerone phosphate) from glycolysis is used by the cytosolic enzyme glycerol-3-phosphate dehydrogenase [NAD(+)] to synthesize sn-glycerol 3-phosphate. Second, the mitochondrial outer membrane enzyme glycerol-3-phosphate acyltransferase esterifies an acyl-group to the sn-1 position of sn-glycerol 3-phosphate to form 1-acyl-sn-glycerol 3-phosphate (lysophosphatidic acid or LPA). The next three steps are localized to the endoplasmic reticulum membrane. The enzyme 1-acyl-sn-glycerol-3-phosphate acyltransferase converts LPA into phosphatidic acid (1,2-diacyl-sn-glycerol 3-phosphate) by esterifying an acyl-group to the sn-2 position of the glycerol backbone. Next, magnesium-dependent phosphatidate phosphatase catalyzes the conversion of phosphatidic acid into diacylglycerol. Last, the enzyme diacylglycerol O-acyltransferase synthesizes triacylglycerol from diacylglycerol and a fatty acyl-CoA.

Proteins:
Glycerol-3-phosphate dehydrogenase [NAD(+)], cytoplasmic (GPD1, Q5EA88)

Metabolites:
Coenzyme A; DG(22:1(13Z)/20:4(8Z,11Z,14Z,17Z)/0:0); Dihydroxyacetone phosphate; Eicosatetraenoyl-CoA; Erucoyl-CoA; Glycerol 3-phosphate; Hydrogen Ion; LysoPA(22:1(13Z)/0:0); NAD; NADH; Osbondoyl-CoA; PA(22:1(13Z)/20:4(8Z,11Z,14Z,17Z)); Phosphate; TG(22:1(13Z)/20:4(8Z,11Z,14Z,17Z)/22:5(4Z,7Z,10Z,13Z,16Z)); Water

Reactions among these elements:
1. Dihydroxyacetone phosphate + NADH => Glycerol 3-phosphate + NAD; catalysed by Glycerol-3-phosphate dehydrogenase [NAD(+)], cytoplasmic (GPD1)
2. Erucoyl-CoA + Glycerol 3-phosphate => Coenzyme A + LysoPA(22:1(13Z)/0:0); catalysed by Glycerol-3-phosphate acyltransferase (GNPAT)
3. LysoPA(22:1(13Z)/0:0) + Eicosatetraenoyl-CoA => Coenzyme A + PA(22:1(13Z)/20:4(8Z,11Z,14Z,17Z)); catalysed by 1-Acyl-sn-glycerol-3-phosphate acyltransferase
4. PA(22:1(13Z)/20:4(8Z,11Z,14Z,17Z)) + Water => DG(22:1(13Z)/20:4(8Z,11Z,14Z,17Z)/0:0) + Phosphate; catalysed by Phosphatidate phosphatase
5. DG(22:1(13Z)/20:4(8Z,11Z,14Z,17Z)/0:0) + Osbondoyl-CoA => TG(22:1(13Z)/20:4(8Z,11Z,14Z,17Z)/22:5(4Z,7Z,10Z,13Z,16Z)) + Coenzyme A; catalysed by Diacylglycerol O-acyltransferase